Citric Acid Cycle in Saccharomyces cerevisiae S288C
Subsystem of Results_151006_Aerobic_0.25_iMM904_NADcorrected_1127_FTHFLm_g_m_n_c (tlawrence3/Tasmanian-Devil), a genome-scale metabolic model of Saccharomyces cerevisiae S288C. It holds 16 reactions and 24 genes.
The model file names no subsystems; reactions are grouped by the subsystem or pathway that their identifiers have in BiGG, VMH, KEGG or MetaCyc, so a group may be only a fragment of its pathway.

1. Aconitate hydratase (R_ACONT), EC 4.2.1.3
   Citrate ⇌ Isocitrate  (cytosol)
   Genes: ACO1 [YLR304C]

2. R_ICDHy
   Isocitrate → 2_Oxoglutarate + CO2  (cytosol)
   Genes: IDP2 [YLR174W]

3. Citrate synthase (R_CSp), EC 2.3.3.1, 2.3.3.16, 2.3.3.3
   Acetyl_CoA + Oxaloacetate → Citrate + Coenzyme_A  (peroxisome)
   Genes: CIT2 [YCR005C]

4. Fumarase (R_FUM), EC 4.2.1.2
   Fumarate ⇌ L_Malate  (cytosol)
   Genes: FUM1 [YPL262W]

5. Malate dehydrogenase (R_MDH), EC 1.1.1.299, 1.1.1.37
   L_Malate ⇌ Oxaloacetate  (cytosol)
   Genes: MDH2 [YOL126C]

6. Succinate dehydrogenase (R_SUCD1m), EC 1.3.5.1
   Succinate ⇌ Fumarate  (mitochondrion)
   Genes: (SDH3 [YKL141W] and SDH1 [YKL148C] and SDH2 [YLL041C] and SHH4 [YLR164W]) or (SDH4 [YDR178W] and SDH1 [YKL148C] and SDH2 [YLL041C] and SHH3 [YMR118C]) or (SDH4 [YDR178W] and SDH9 [YJL045W] and SDH3 [YKL141W] and SDH2 [YLL041C]) or (SDH4 [YDR178W] and SDH3 [YKL141W] and SDH1 [YKL148C] and SDH2 [YLL041C])

7. Fumarase  mitochondrial (R_FUMm), EC 4.2.1.2
   Fumarate ⇌ L_Malate  (mitochondrion)
   Genes: FUM1 [YPL262W]

8. Malate dehydrogenase  mitochondrial (R_MDHm), EC 1.1.1.299, 1.1.1.37
   L_Malate ⇌ Oxaloacetate  (mitochondrion)
   Genes: MDH1 [YKL085W]

9. Citrate synthase (R_CSm), EC 2.3.3.1, 2.3.3.16, 2.3.3.3
   Acetyl_CoA + Oxaloacetate → Citrate + Coenzyme_A  (mitochondrion)
   Genes: CIT1 [YNR001C] or CIT3 [YPR001W]

10. Aconitate hydratase (R_ACONTm), EC 4.2.1.3
   Citrate ⇌ Isocitrate  (mitochondrion)
   Genes: ACO1 [YLR304C] or ACO2 [YJL200C]

11. Isocitrate dehydrogenase  NAD (R_ICDHxm), EC 1.1.1.286, 1.1.1.41
   Isocitrate → 2_Oxoglutarate + CO2  (mitochondrion)
   Genes: IDH1 [YNL037C] and IDH2 [YOR136W]

12. Oxoglutarate dehydrogenase  lipoamide (R_AKGDam), EC 1.2.4.2
   2_Oxoglutarate + Lipoamide ⇌ CO2 + S_Succinyldihydrolipoamide  (mitochondrion)
   Genes: KGD1 [YIL125W] and KGD2 [YDR148C] and LPD1 [YFL018C]

13. Oxoglutarate dehydrogenase  dihydrolipoamide S succinyltransferase (R_AKGDbm), EC 2.3.1.61
   Coenzyme_A + S_Succinyldihydrolipoamide → Dihydrolipoamide + Succinyl_CoA  (mitochondrion)
   Genes: KGD1 [YIL125W] and KGD2 [YDR148C] and LPD1 [YFL018C]

14. Succinate  CoA ligase  ADP forming (R_SUCOASm), EC 6.2.1.5
   Coenzyme_A + Succinate ⇌ Succinyl_CoA  (mitochondrion)
   Genes: LSC2 [YGR244C] and LSC1 [YOR142W]

15. Isocitrate dehydrogenase  NADP (R_ICDHym), EC 1.1.1.42
   Isocitrate → 2_Oxoglutarate + CO2  (mitochondrion)
   Genes: IDP1 [YDL066W]

16. Succinate dehydrogenase  ubiquinone 6   mitochondrial (R_SUCD2_u6m), EC 1.3.5.1
   Ubiquinone_6 + Succinate ⇌ Fumarate + Ubiquinol_6  (mitochondrion)
   Genes: (SDH4 [YDR178W] and SDH3 [YKL141W] and SDH1 [YKL148C] and SDH2 [YLL041C]) or (SDH3 [YKL141W] and SDH1 [YKL148C] and SDH2 [YLL041C] and SHH4 [YLR164W]) or (SDH4 [YDR178W] and SDH1 [YKL148C] and SDH2 [YLL041C] and SHH3 [YMR118C]) or (SDH4 [YDR178W] and SDH9 [YJL045W] and SDH3 [YKL141W] and SDH2 [YLL041C])

Genes: ACO1, ACO2, KGD1, KGD2, LPD1, CIT1, CIT3, CIT2, FUM1, IDH1, IDH2, IDP2, IDP1, MDH2, MDH1, SDH3, SDH1, SDH2, SHH4, SDH4, SHH3, SDH9, LSC2, LSC1